Zeatin biosynthesis in Neisseria meningitidis serogroup C (strain 053442)
Subsystem of Path2Models BMID000000141969, a genome-scale metabolic model of Neisseria meningitidis serogroup C (strain 053442). It holds 1 reaction and 1 gene.
The model assigns no subsystems; reactions are grouped by the KEGG pathway of their KEGG reaction, so a group may be only a fragment of its pathway. Arrows are two-way because the pipeline did not curate directions.

- Dimethylallyl diphosphate + polynucleotide ⇌ diphosphate(3-) + tRNA containing 6-isopentenyladenosine in the intracellular. delta2-isopentenyl-diphosphate:tRNA isopentenyltransferase (EC 2.5.1.75, 2.5.1.8), encoded by NMCC_0877.